One subsystem of Path2Models BMID000000141831, a genome-scale metabolic model of Saccharophagus degradans (strain 2-40 / ATCC 43961 / DSM 17024): 12 reactions and 17 genes.
The model assigns no subsystems; reactions are grouped by the KEGG pathway of their KEGG reaction, so a group may be only a fragment of its pathway. Arrows are two-way because the pipeline did not curate directions.

reaction | equation | compartment | EC | gene rule | PMID
glycine oxidase | 2-iminoacetate <-> glycine | intracellular | 1.4.3.19 | SDE_RS07620 [Sde_1456] | -
L-cysteine:[ThiI] sulfurtransferase | L-cysteine zwitterion + [Enzyme]-cysteine <-> L-alanine zwitterion + [Enzyme]-S-sulfanylcysteine | intracellular | 2.8.1.7 | SDE_RS07405 [Sde_1413] or SDE_RS07425 [Sde_1417] | -
R07461 | [Enzyme]-S-sulfanylcysteine + C15813 <-> C15814 | intracellular | - | thiI [Sde_0503] | -
ATP:4-amino-2-methyl-5-phosphomethylpyrimidine phosphotransferase | 2-Methyl-4-amino-5-hydroxymethylpyrimidine diphosphate + ADP <-> ATP + 4-amino-2-methyl-5-phosphonatomethylpyrimidine(2-) | intracellular | 2.7.4.7 | thiD [Sde_0368] or SDE_RS04380 [Sde_0829] or MetaCyc_GI2M_338_MONOMER or MetaCyc_GI2M_834_MONOMER or MetaCyc_GI2M_372_MONOMER | -
ATP:4-amino-5-hydroxymethyl-2-methylpyrimidine 5-phosphotransferase | H(+) + ADP + 4-amino-2-methyl-5-phosphonatomethylpyrimidine(2-) <-> ATP + 4-amino-5-hydroxymethyl-2-methylpyrimidine | intracellular | 2.7.1.49 | thiD [Sde_0368] or SDE_RS04380 [Sde_0829] or MetaCyc_GI2M_372_MONOMER | -
R03472 | 4-amino-5-hydroxymethyl-2-methylpyrimidine <-> 5-amino-1-(5-phosphonato-D-ribosyl)imidazol-3-ium | intracellular | - | thiC [Sde_0369] | -
2-methyl-4-amino-5-hydroxymethylpyrimidine-diphosphate:4-methyl-5-(2-phosphoethyl)-thiazole 2-methyl-4-aminopyridine-5-methenyltransferase | H(+) + 2-Methyl-4-amino-5-hydroxymethylpyrimidine diphosphate + 4-methyl-5-(2-phosphonatooxyethyl)thiazole(2-) <-> diphosphate(3-) + thiamine(1+) monophosphate(2-) | intracellular | 2.5.1.3 | thiE [Sde_0828] or MetaCyc_GI2M_833_MONOMER | -
ATP:thiamin-phosphate phosphotransferase | ATP + thiamine(1+) monophosphate(2-) <-> ADP + Thiamine diphosphate | intracellular | 2.7.4.16 | thiL [Sde_3453] or MetaCyc_GI2M_3503_MONOMER | -
Thiamin diphosphate phosphohydrolase | H2O + Thiamine diphosphate <-> H(+) + thiamine(1+) monophosphate(2-) + phosphate | intracellular | 3.6.1.15 | thiL [Sde_3453] | -
1-Deoxy-D-xylulose-5-phosphate pyruvate-lyase (carboxylating) | H(+) + pyruvate + D-glyceraldehyde 3-phosphate <-> CO(2) + 1-deoxy-D-xylulose 5-phosphate(2-) | intracellular | 2.2.1.7 | dxs [Sde_3381] or MetaCyc_GI2M_3398_MONOMER or MetaCyc_GI2M_3431_MONOMER | -
ATP:4-methyl-5-(2-hydroxyethyl)-thiazole 2-phosphotransferase | H(+) + ADP + 4-methyl-5-(2-phosphonatooxyethyl)thiazole(2-) <-> ATP + 5-(2-hydroxyethyl)-4-methylthiazole | intracellular | 2.7.1.50 | MetaCyc_GI2M_833_MONOMER | -
2-(2-carboxy-4-methylthiazol-5-yl)ethyl phosphate isomerase | 2-(2-carboxy-4-methylthiazol-5-yl)ethyl phosphate <-> (R,Z)- 2-(2-carboxy-4-methylthiazol-5(2H)-ylidene)ethyl phosphate | intracellular | 5.3.99.10 | - | -

Genes: thiL, MetaCyc_GI2M_3503_MONOMER, SDE_RS07620, thiI, SDE_RS07405, SDE_RS07425, thiC, thiD, SDE_RS04380, MetaCyc_GI2M_338_MONOMER, MetaCyc_GI2M_834_MONOMER, MetaCyc_GI2M_372_MONOMER, thiE, MetaCyc_GI2M_833_MONOMER, dxs, MetaCyc_GI2M_3398_MONOMER, MetaCyc_GI2M_3431_MONOMER

Subsystem: Thiamine metabolism